AGORA2 Bacillus cereus VD048: Ascorbate and aldarate metabolism
Organism: Bacillus cereus VD048
5 reactions and 6 genes.

reaction | equation | compartment | EC | gene rule | PMID
GALCTD: galactarate dehydratase | D-Galactarate => 5-Dehydro-4-deoxy-D-glucarate + H2O | cytosol | 4.2.1.42 | IIG_RS17845 or WP_002011382.1 or IIG_RS26395 | -
D4DGCDi: 5-Dehydro-4-deoxy-D-glucarate hydro-lyase (decarboxylating), irreversible | 5-Dehydro-4-deoxy-D-glucarate + H+ => 2,5-Dioxopentanoate + CO2 + H2O | cytosol | - | WP_002014026.1 | -
GULLACO: L-gulono-1,4-lactone oxidase (EC 1.1.3.8) | L-ascorbate + H+ <=> L-xylo-Hexulonolactone | cytosol | 1.1.3.8 | IIG_RS27990 | -
GULLACOX: L-gulono-1,4-lactone oxidase (EC 1.1.3.8) | L-gulono-1,4-lactone + O2 => Hydrogen peroxide + L-xylo-Hexulonolactone | cytosol | 1.1.3.8 | IIG_RS27990 | -
LGCN14LACH: L-Gulono-1,4-lactone lactonohydrolase | L-gulono-1,4-lactone + H2O <=> L-gulonate + H+ | cytosol | - | WP_002009665.1 | -